# De Novo Triacylglycerol Biosynthesis TG(18:0/18:1(9Z)/24:1(15Z)) (SMP0065865, PW066875)

Organism: Mus musculus
Category: Metabolic

## Description
A triglyceride (TG, triacylglycerol, TAG, or triacylglyceride) is an ester derived from glycerol and three fatty acids. Triglycerides are the main constituents of body fat in humans and other animals, as well as vegetable fat. They are also present in the blood to enable the bidirectional transference of adipose fat and blood glucose from the liver, and are a major component of human skin oils (Wikipedia). De novo biosynthesis of triglycerides is also known as the phosphatidic acid pathway, and it is mainly associated with the liver and adipose tissue. All membrane-localized enzymes are coloured dark green in the image. First, dihydroxyacetone phosphate (or glycerone phosphate) from glycolysis is used by the cytosolic enzyme glycerol-3-phosphate dehydrogenase [NAD(+)] to synthesize sn-glycerol 3-phosphate. Second, the mitochondrial outer membrane enzyme glycerol-3-phosphate acyltransferase esterifies an acyl-group to the sn-1 position of sn-glycerol 3-phosphate to form 1-acyl-sn-glycerol 3-phosphate (lysophosphatidic acid or LPA). The next three steps are localized to the endoplasmic reticulum membrane. The enzyme 1-acyl-sn-glycerol-3-phosphate acyltransferase converts LPA into phosphatidic acid (1,2-diacyl-sn-glycerol 3-phosphate) by esterifying an acyl-group to the sn-2 position of the glycerol backbone. Next, magnesium-dependent phosphatidate phosphatase catalyzes the conversion of phosphatidic acid into diacylglycerol. Last, the enzyme diacylglycerol O-acyltransferase synthesizes triacylglycerol from diacylglycerol and a fatty acyl-CoA.

## Steps
1. NADH + Dihydroxyacetone phosphate + Hydrogen Ion => NAD + Glycerol 3-phosphate; catalyst: Glycerol-3-phosphate dehydrogenase [NAD(+)], cytoplasmic (Gpd1)
2. Stearoyl-CoA + Glycerol 3-phosphate => Coenzyme A + LPA(18:0/0:0); catalyst: Glycerol-3-phosphate acyltransferase 1, mitochondrial (Gpam)
3. Transport: LPA(18:0/0:0) [Mitochondrial Outer Membrane] => LPA(18:0/0:0) [Endoplasmic Reticulum Membrane]
4. LPA(18:0/0:0) + Oleoyl-CoA => Coenzyme A + PA(18:0/18:1(9Z)); catalyst: 1-acyl-sn-glycerol-3-phosphate acyltransferase beta (Agpat2)
5. Water + PA(18:0/18:1(9Z)) => DG(18:0/18:1(9Z)/0:0) + Phosphate; catalyst: Phosphatidate phosphatase LPIN1 (Lpin1)
6. DG(18:0/18:1(9Z)/0:0) + Nervonoyl-CoA => Coenzyme A + TG(18:0/18:1(9Z)/24:1(15Z)); catalyst: Diacylglycerol O-acyltransferase 1 (Dgat1)

## Linked pathways
Glycolysis via Dihydroxyacetone phosphate

## Proteins
Diacylglycerol O-acyltransferase 1 (Dgat1, Q9Z2A7); Glycerol-3-phosphate acyltransferase 1, mitochondrial (Gpam, Q61586); Phosphatidate phosphatase LPIN1 (Lpin1, Q91ZP3); 1-acyl-sn-glycerol-3-phosphate acyltransferase beta (Agpat2, Q8K3K7); Glycerol-3-phosphate dehydrogenase [NAD(+)], cytoplasmic (Gpd1, P13707)

## Metabolites
Coenzyme A; DG(18:0/18:1(9Z)/0:0); Dihydroxyacetone phosphate; Glycerol 3-phosphate; Hydrogen Ion; LPA(18:0/0:0); NAD; NADH; Nervonoyl-CoA; Oleoyl-CoA; PA(18:0/18:1(9Z)); Phosphate; Stearoyl-CoA; TG(18:0/18:1(9Z)/24:1(15Z)); Water